Reactions with no subsystem in an organism or community that the file does not name
Subsystem of model_spneumoniaeR6 (BioSystemsUM/biomeneco), a genome-scale metabolic model of an organism or community that the file does not name. It holds 21 reactions and 21 genes.

1. alpha-D-Glucosamine1-phosphate<=>D-Glucosamine6-phosphate, EC 5.4.2.10
   alpha-D-Glucosamine 1-phosphate <-> D-Glucosamine 6-phosphate  (inlasmic)
   Genes: glmM
   KEGG R02060

2. D-Glucosamine6-phosphate+H2O=>beta-D-Fructose6-phosphate+NH3, EC 3.5.99.6
   H2O + D-Glucosamine 6-phosphate -> beta-D-Fructose 6-phosphate + NH3  (inlasmic)
   Genes: nagB
   KEGG R00765

3. 3-Phospho-D-glyceroylphosphate+H2O=>3-Phospho-D-glycerate+Orthophosphate, EC 3.6.1.7
   H2O + 3-Phospho-D-glyceroyl phosphate -> Orthophosphate + 3-Phospho-D-glycerate  (inlasmic)
   Genes: acyP
   KEGG R01515

4. Diphosphate+H2O=>2Orthophosphate, EC 3.6.1.1
   H2O + Diphosphate -> 2 Orthophosphate  (inlasmic)
   Genes: ppaC
   KEGG R00004

5. ATP+Thiamine=>AMP+Thiamindiphosphate, EC 2.7.6.2
   Thiamine + ATP -> AMP + Thiamin diphosphate  (inlasmic)
   Genes: spr1796
   KEGG R00619

6. Sedoheptulose7-phosphate+Thiamindiphosphate<=>alpha,beta-Dihydroxyethyl-TPP+D-Ribose5-phosphate+H+, EC 2.2.1.1
   Thiamin diphosphate + Sedoheptulose 7-phosphate <-> alpha,beta-Dihydroxyethyl-TPP + H+ + D-Ribose 5-phosphate  (inlasmic)
   Genes: tktA or tktN or tktC
   KEGG R06863

7. D-Xylulose5-phosphate+Thiamindiphosphate=>alpha,beta-Dihydroxyethyl-TPP+D-Glyceraldehyde3-phosphate+H+, EC 2.2.1.1, 2.2.1.3
   D-Xylulose 5-phosphate + Thiamin diphosphate -> alpha,beta-Dihydroxyethyl-TPP + H+ + D-Glyceraldehyde 3-phosphate  (inlasmic)
   Genes: tktA or tktC or tktN
   KEGG R06861

8. O2+2NADH+2H+=>2H2O+2NAD+, EC 1.6.99.3
   2 NADH + Oxygen + 2 H+ -> 2 H2O + 2 NAD+  (inlasmic)
   Genes: nrd or nox
   KEGG R00281

9. 2-Oxoglutarate+CoA+NAD+=>Succinyl-CoA+CO2+NADH+H+, EC 1.2.4.2, 1.8.1.4, 2.3.1.61
   2-Oxoglutarate + CoA + NAD+ -> NADH + H+ + Succinyl-CoA + CO2  (inlasmic)
   Genes: acoL
   KEGG R08549

10. HCO3-+H+<=>CO2+H2O, EC 4.2.1.1
   H+ + HCO3- <-> H2O + CO2  (inlasmic)
   Genes: spr0026
   KEGG R10092

11. Propanoyl-CoA+Orthophosphate=>Propanoylphosphate+CoA, EC 2.3.1.8
   Orthophosphate + Propanoyl-CoA -> CoA + Propanoyl phosphate  (inlasmic)
   Genes: pta
   KEGG R00921

12. N-Acetyl-D-glucosamine6-phosphate+H2O=>D-Glucosamine6-phosphate+Acetate, EC 3.5.1.25
   H2O + N-Acetyl-D-glucosamine 6-phosphate -> D-Glucosamine 6-phosphate + Acetate  (inlasmic)
   Genes: nagA
   KEGG R02059

13. Dehydroalanine+H2O<=>Pyruvate+NH3, EC 4.3.1.17
   H2O + Dehydroalanine <-> NH3 + Pyruvate  (inlasmic)
   Genes: sdaB or sdaA
   KEGG R08698

14. Pyruvate+CoA+NAD+=>Acetyl-CoA+CO2+NADH+H+, EC 1.2.4.1, 1.8.1.4, 2.3.1.12
   CoA + Pyruvate + NAD+ -> NADH + H+ + Acetyl-CoA + CO2  (inlasmic)
   Genes: acoC or acoL
   KEGG R00209

15. Acetyl-CoA+alpha-D-Glucosamine1-phosphate=>CoA+N-Acetyl-alpha-D-glucosamine1-phosphate, EC 2.3.1.157
   Acetyl-CoA + alpha-D-Glucosamine 1-phosphate -> CoA + N-Acetyl-alpha-D-glucosamine 1-phosphate  (inlasmic)
   Genes: glmU
   KEGG R05332

16. UTP+N-Acetyl-alpha-D-glucosamine1-phosphate<=>Diphosphate+UDP-N-acetyl-alpha-D-glucosamine, EC 2.7.7.23
   N-Acetyl-alpha-D-glucosamine 1-phosphate + UTP <-> UDP-N-acetyl-alpha-D-glucosamine + Diphosphate  (inlasmic)
   Genes: glmU
   KEGG R00416

17. UDP-N-acetyl-alpha-D-glucosamine<=>UDP-N-acetyl-D-galactosamine, EC 5.1.3.2, 5.1.3.7
   UDP-N-acetyl-alpha-D-glucosamine <-> UDP-N-acetyl-D-galactosamine  (inlasmic)
   Genes: galE or galE
   KEGG R00418

18. L-Lysine=>Cadaverine+CO2, EC 4.1.1.18
   L-Lysine -> Cadaverine + CO2  (inlasmic)
   Genes: cad
   KEGG R00462

19. Adenosine3',5'-bisphosphate+H2O=>AMP+Orthophosphate, EC 3.1.3.7
   H2O + Adenosine 3',5'-bisphosphate -> AMP + Orthophosphate  (inlasmic)
   KEGG R00188

20. D-Ribulose5-phosphate+NADPH+H+=>D-Ribitol5-phosphate+NADP+, EC 1.1.1.137
   D-Ribulose 5-phosphate + H+ + NADPH -> NADP+ + D-Ribitol 5-phosphate  (inlasmic)
   Genes: spr1148
   KEGG R01525

21. D-Ribulose5-phosphate+NADH+H+=>D-Ribitol5-phosphate+NAD+, EC 1.1.1.137
   NADH + D-Ribulose 5-phosphate + H+ -> D-Ribitol 5-phosphate + NAD+  (inlasmic)
   Genes: spr1148
   KEGG R01524

Genes: glmM, acyP, nagB, ppaC, spr1796, acoC, acoL, nrd, nox, spr0026, pta, nagA, sdaB, sdaA, glmU, tktA, tktN, tktC, cad, galE, spr1148